D-Glutamine and D-glutamate metabolism in an organism or community that the file does not name
Subsystem of metacyc_16_0_correct_with_REVERSE (sthiele/pyasp), a genome-scale metabolic model of an organism or community that the file does not name. It holds 4 reactions.
The model file names no subsystems; reactions are grouped by the subsystem or pathway that their identifiers have in BiGG, VMH, KEGG or MetaCyc, so a group may be only a fragment of its pathway.

- oxygen: O2 + H2O: H2O + D-glutamate: C5H8NO4 <-> H+: H + ammonia: H3N + hydrogen peroxide: H2O2 + 2-oxoglutarate: C5H4O5 in the CCO-CYTOSOL. D-Glutamate(D-aspartate):oxygen oxidoreductase (deaminating), no gene assigned.
- oxygen: O2 + H2O: H2O + D-glutamate: C5H8NO4 <-> H+: H + ammonia: H3N + hydrogen peroxide: H2O2 + 2-oxoglutarate: C5H4O5 in the CCO-CYTOSOL. D-Glutamate(D-aspartate):oxygen oxidoreductase (deaminating), no gene assigned.
- D-glutamine: C5H10N2O3 + H2O: H2O <-> H+: H + ammonia: H3N + D-glutamate: C5H8NO4 in the CCO-CYTOSOL. D-Glutamine amidohydrolase, no gene assigned.
- D-glutamate: C5H8NO4 <-> H2O: H2O + 5-oxo-D-proline: C5H6NO3 in the CCO-CYTOSOL. D-Glutamate hydro-lyase (cyclizing), no gene assigned.